Glycerophospholipid metabolism in Escherichia coli MS 187 1 (part 2 of 2)
Subsystem of AGORA2 Escherichia coli MS 187 1, a genome-scale metabolic model of Escherichia coli MS 187 1, version 2.01. It holds 203 reactions and 69 genes.

103. anteisoheptadecanoyl-phosphatidylserine decarboxylase, EC 4.1.1.65
   H+ + Phosphatidylserine (14-methyl-hexadecanoyl, anteiso-C17) -> CO2 + Phosphatidylethanolamine (14-methyl-hexadecanoyl, anteiso-C17)  (cytosol)
   Genes: HMPREF9550_RS13075

104. isotetradecanoyl-glycerol-3-phosphate O-acyltransferase, EC 2.3.1.15
   Glycerol 3-phosphate + H+ + fa1coa,Iso-C14:0 CoA Isotetradecanoyl-CoA -> 1-isotetradecanoyl-sn-glycerol 3-phosphate (12-methyl-tridecanoyl, iso-C14) + CoA  (cytosol)
   Genes: (HMPREF9550_RS10865 or WP_001272796.1) or (HMPREF9550_RS01970 and HMPREF9550_RS16850)

105. isotetradecanoyl-1-acylglycerol-3-phosphate O-acyltransferase, EC 2.3.1.51
   1-isotetradecanoyl-sn-glycerol 3-phosphate (12-methyl-tridecanoyl, iso-C14) + fa1coa,Iso-C14:0 CoA Isotetradecanoyl-CoA -> CoA + H+ + 1,2-diisotetradecanoyl-sn-glycerol 3-phosphate (12-methyl-tridecanoyl, iso-C14)  (cytosol)
   Genes: WP_000965712.1 or HMPREF9550_RS02165

106. isotetradecanoyl-phosphatidate cytidylyltransferase, EC 2.7.7.41
   CTP + H+ + 1,2-diisotetradecanoyl-sn-glycerol 3-phosphate (12-methyl-tridecanoyl, iso-C14) -> CDP-1,2-diisotetradecanoylglycerol (12-methyl-tridecanoyl, iso-C14) + Diphosphate  (cytosol)
   Genes: WP_000922446.1 or HMPREF9550_RS01215 or HMPREF9550_RS19785

107. isotetradecanoyl-CDPdiacylglycerolsn-glycerol-3-phosphate 3-phosphatidyltransferase, EC 2.7.8.5
   CDP-1,2-diisotetradecanoylglycerol (12-methyl-tridecanoyl, iso-C14) + Glycerol 3-phosphate -> CMP + H+ + Phosphatidylglycerophosphate (12-methyltridecanoyl, iso-C14)  (cytosol)
   Genes: HMPREF9550_RS19780 or WP_001160187.1 or HMPREF9550_RS14425

108. isotetradecanoyl-Phosphatidylglycerophosphate phosphohydrolase, EC 3.1.3.27
   H2O + Phosphatidylglycerophosphate (12-methyltridecanoyl, iso-C14) -> Phosphatidylglycerol (12-methyltridecanoyl, iso-C14) + phosphate  (cytosol)
   Genes: (HMPREF9550_RS08775 or WP_000154044.1) or (HMPREF9550_RS19325 or WP_001256538.1)

109. isotetradecanoyl-CDPdiacylglycerol-serine O-phosphatidyltransferase, EC 2.7.8.8
   CDP-1,2-diisotetradecanoylglycerol (12-methyl-tridecanoyl, iso-C14) + L-serine -> CMP + H+ + Phosphatidylserine (12-methyl-tridecanoyl, iso-C14)  (cytosol)
   Genes: HMPREF9550_RS19640

110. isotetradecanoyl-phosphatidylserine decarboxylase, EC 4.1.1.65
   H+ + Phosphatidylserine (12-methyl-tridecanoyl, iso-C14) -> CO2 + Phosphatidylethanolamine (12-methyl-tridecanoyl, iso-C14)  (cytosol)
   Genes: HMPREF9550_RS13075

111. isopentadecanoyl-glycerol-3-phosphate O-acyltransferase, EC 2.3.1.15
   Glycerol 3-phosphate + H+ + fa3coa,Iso-C15:0 CoA Isopentadecanoyl-CoA -> 1-isopentadecanoyl-sn-glycerol 3-phosphate (13-methyl-tetradecanoyl, iso-C15) + CoA  (cytosol)
   Genes: (WP_001272796.1 or HMPREF9550_RS10865) or (HMPREF9550_RS01970 and HMPREF9550_RS16850)

112. isopentadecanoyl-1-acylglycerol-3-phosphate O-acyltransferase, EC 2.3.1.51
   1-isopentadecanoyl-sn-glycerol 3-phosphate (13-methyl-tetradecanoyl, iso-C15) + fa3coa,Iso-C15:0 CoA Isopentadecanoyl-CoA -> CoA + H+ + 1,2-diisopentadecanoyl-sn-glycerol 3-phosphate (13-methyl-tetradecanoyl, iso-C15)  (cytosol)
   Genes: HMPREF9550_RS02165 or WP_000965712.1

113. isopentadecanoyl-phosphatidate cytidylyltransferase, EC 2.7.7.41
   CTP + H+ + 1,2-diisopentadecanoyl-sn-glycerol 3-phosphate (13-methyl-tetradecanoyl, iso-C15) -> CDP-1,2-diisopentadecanoylglycerol (13-methyl-tetradecanoyl, iso-C15) + Diphosphate  (cytosol)
   Genes: HMPREF9550_RS19785 or WP_000922446.1 or HMPREF9550_RS01215

114. isopentadecanoyl-CDPdiacylglycerolsn-glycerol-3-phosphate 3-phosphatidyltransferase, EC 2.7.8.5
   CDP-1,2-diisopentadecanoylglycerol (13-methyl-tetradecanoyl, iso-C15) + Glycerol 3-phosphate -> CMP + H+ + Phosphatidylglycerophosphate (13-methyltetradecanoyl, iso-C15)  (cytosol)
   Genes: HMPREF9550_RS19780 or HMPREF9550_RS14425 or WP_001160187.1

115. isopentadecanoyl-Phosphatidylglycerophosphate phosphohydrolase, EC 3.1.3.27
   H2O + Phosphatidylglycerophosphate (13-methyltetradecanoyl, iso-C15) -> Phosphatidylglycerol (13-methyltetradecanoyl, iso-C15) + phosphate  (cytosol)
   Genes: (WP_000154044.1 or HMPREF9550_RS08775) or (WP_001256538.1 or HMPREF9550_RS19325)

116. isopentadecanoyl-CDPdiacylglycerol-serine O-phosphatidyltransferase, EC 2.7.8.8
   CDP-1,2-diisopentadecanoylglycerol (13-methyl-tetradecanoyl, iso-C15) + L-serine -> CMP + H+ + Phosphatidylserine (13-methyl-tetradecanoyl, iso-C15)  (cytosol)
   Genes: HMPREF9550_RS19640

117. isopentadecanoyl-phosphatidylserine decarboxylase, EC 4.1.1.65
   H+ + Phosphatidylserine (13-methyl-tetradecanoyl, iso-C15) -> CO2 + Phosphatidylethanolamine (13-methyl-tetradecanoyl, iso-C15)  (cytosol)
   Genes: HMPREF9550_RS13075

118. isohexadecanoyl-glycerol-3-phosphate O-acyltransferase, EC 2.3.1.15
   Glycerol 3-phosphate + H+ + fa6coa,Iso-C16:0 CoA Isohexadecanoyl-CoA -> 1-isohexadecanoyl-sn-glycerol 3-phosphate (14-methyl-pentadecanoyl, iso-C16) + CoA  (cytosol)
   Genes: (WP_001272796.1 or HMPREF9550_RS10865) or (HMPREF9550_RS16850 and HMPREF9550_RS01970)

119. isohexadecanoyl-1-acylglycerol-3-phosphate O-acyltransferase, EC 2.3.1.51
   1-isohexadecanoyl-sn-glycerol 3-phosphate (14-methyl-pentadecanoyl, iso-C16) + fa6coa,Iso-C16:0 CoA Isohexadecanoyl-CoA -> CoA + H+ + 1,2-diisohexadecanoyl-sn-glycerol 3-phosphate (14-methyl-pentadecanoyl, iso-C16)  (cytosol)
   Genes: WP_000965712.1 or HMPREF9550_RS02165

120. isohexadecanoyl-phosphatidate cytidylyltransferase, EC 2.7.7.41
   CTP + H+ + 1,2-diisohexadecanoyl-sn-glycerol 3-phosphate (14-methyl-pentadecanoyl, iso-C16) -> CDP-1,2-diisohexadecanoylglycerol (14-methyl-pentadecanoyl, iso-C16) + Diphosphate  (cytosol)
   Genes: HMPREF9550_RS19785 or HMPREF9550_RS01215 or WP_000922446.1

121. isohexadecanoyl-CDPdiacylglycerolsn-glycerol-3-phosphate 3-phosphatidyltransferase, EC 2.7.8.5
   CDP-1,2-diisohexadecanoylglycerol (14-methyl-pentadecanoyl, iso-C16) + Glycerol 3-phosphate -> CMP + H+ + Phosphatidylglycerophosphate (14-methylpentadecanoyl, iso-C16)  (cytosol)
   Genes: WP_001160187.1 or HMPREF9550_RS14425 or HMPREF9550_RS19780

122. isohexadecanoyl-Phosphatidylglycerophosphate phosphohydrolase, EC 3.1.3.27
   H2O + Phosphatidylglycerophosphate (14-methylpentadecanoyl, iso-C16) -> Phosphatidylglycerol (14-methylpentadecanoyl, iso-C16) + phosphate  (cytosol)
   Genes: (HMPREF9550_RS08775 or WP_000154044.1) or (WP_001256538.1 or HMPREF9550_RS19325)

123. isohexadecanoyl-CDPdiacylglycerol-serine O-phosphatidyltransferase, EC 2.7.8.8
   CDP-1,2-diisohexadecanoylglycerol (14-methyl-pentadecanoyl, iso-C16) + L-serine -> CMP + H+ + Phosphatidylserine (14-methyl-pentadecanoyl, iso-C16)  (cytosol)
   Genes: HMPREF9550_RS19640

124. isohexadecanoyl-phosphatidylserine decarboxylase, EC 4.1.1.65
   H+ + Phosphatidylserine (14-methyl-pentadecanoyl, iso-C16) -> CO2 + Phosphatidylethanolamine (14-methyl-pentadecanoyl, iso-C16)  (cytosol)
   Genes: HMPREF9550_RS13075

125. isoheptadecanoyl-glycerol-3-phosphate O-acyltransferase, EC 2.3.1.15
   Glycerol 3-phosphate + fa11coa, Iso-C17:0 CoA Isoheptadecanoyl-CoA -> 1-isoheptadecanoyl-sn-glycerol 3-phosphate (15-methyl-hexadecanoyl, iso-C17) + CoA  (cytosol)
   Genes: (HMPREF9550_RS10865 or WP_001272796.1) or (HMPREF9550_RS01970 and HMPREF9550_RS16850)

126. isoheptadecanoyl-1-acylglycerol-3-phosphate O-acyltransferase, EC 2.3.1.51
   1-isoheptadecanoyl-sn-glycerol 3-phosphate (15-methyl-hexadecanoyl, iso-C17) + fa11coa, Iso-C17:0 CoA Isoheptadecanoyl-CoA -> CoA + 1,2-diisoheptadecanoyl-sn-glycerol 3-phosphate (15-methyl-hexadecanoyl, iso-C17)  (cytosol)
   Genes: WP_000965712.1 or HMPREF9550_RS02165

127. isoheptadecanoyl-phosphatidate cytidylyltransferase, EC 2.7.7.41
   CTP + H+ + 1,2-diisoheptadecanoyl-sn-glycerol 3-phosphate (15-methyl-hexadecanoyl, iso-C17) -> CDP-1,2-diisoheptadecanoylglycerol (15-methyl-hexadecanoyl, iso-C17) + Diphosphate  (cytosol)
   Genes: HMPREF9550_RS01215 or WP_000922446.1 or HMPREF9550_RS19785

128. isoheptadecanoyl-CDPdiacylglycerolsn-glycerol-3-phosphate 3-phosphatidyltransferase, EC 2.7.8.5
   CDP-1,2-diisoheptadecanoylglycerol (15-methyl-hexadecanoyl, iso-C17) + Glycerol 3-phosphate -> CMP + H+ + Phosphatidylglycerophosphate (15-methyl-hexadecanoyl, iso-C17)  (cytosol)
   Genes: HMPREF9550_RS19780 or WP_001160187.1 or HMPREF9550_RS14425

129. isoheptadecanoyl-Phosphatidylglycerophosphate phosphohydrolase, EC 3.1.3.27
   H2O + Phosphatidylglycerophosphate (15-methyl-hexadecanoyl, iso-C17) -> Phosphatidylglycerol (15-methyl-hexadecanoyl, iso-C17) + phosphate  (cytosol)
   Genes: (WP_000154044.1 or HMPREF9550_RS08775) or (WP_001256538.1 or HMPREF9550_RS19325)

130. isoheptadecanoyl-CDPdiacylglycerol-serine O-phosphatidyltransferase, EC 2.7.8.8
   CDP-1,2-diisoheptadecanoylglycerol (15-methyl-hexadecanoyl, iso-C17) + L-serine -> CMP + H+ + Phosphatidylserine (15-methyl-hexadecanoyl, iso-C17)  (cytosol)
   Genes: HMPREF9550_RS19640

131. isoheptadecanoyl-phosphatidylserine decarboxylase, EC 4.1.1.65
   H+ + Phosphatidylserine (15-methyl-hexadecanoyl, iso-C17) -> CO2 + Phosphatidylethanolamine (15-methyl-hexadecanoyl, iso-C17)  (cytosol)
   Genes: HMPREF9550_RS13075

132. Glycerol-3-Phosphate Dehydrogenase (NAD), EC 1.1.1.94
   Glycerol 3-phosphate + NAD+ <-> Dihydroxyacetone phosphate + H+ + NADH  (cytosol)
   Genes: HMPREF9550_RS18535 or HMPREF9550_RS18535

133. Alkaline Phosphatase, EC 3.1.3.1
   Dihydroxyacetone phosphate + H2O -> glycerone + phosphate  (cytosol)
   Genes: WP_001301326.1 or HMPREF9550_RS08605

134. Acyl-CoA:glycerone-phosphate O-acyltransferase
   Acyl coenzyme A + Dihydroxyacetone phosphate <-> 1-acylglycerone 3-phosphate(2-) + CoA + H+  (cytosol)
   Genes: WP_001122777.1 or HMPREF9550_RS11010

135. glycerol-3-phosphate dehydrogenase (NADP), EC 1.1.1.94
   Glycerol 3-phosphate + NADP+ -> Dihydroxyacetone phosphate + H+ + NADPH  (cytosol)
   Genes: HMPREF9550_RS18535 or HMPREF9550_RS18535

136. glycerol-3-phosphate dehydrogenase (ubiquinone-8), EC 1.1.99.5
   Glycerol 3-phosphate + Ubiquinone-8 -> Dihydroxyacetone phosphate + Ubiquinol-8  (cytosol)
   Genes: WP_000448132.1

137. glycerol-3-phosphate dehydrogenase (menaquinone-8), EC 1.1.99.5
   Glycerol 3-phosphate + Menaquinone 8 -> Dihydroxyacetone phosphate + Menaquinol 8  (cytosol)
   Genes: HMPREF9550_RS05675 or (HMPREF9550_RS04170 and (HMPREF9550_RS04175 or WP_001209902.1))

138. glycerol-3-phosphate dehydrogenase (demethylmenaquinone-8), EC 1.1.99.5
   2-Demethylmenaquinone 8 + Glycerol 3-phosphate -> 2-Demethylmenaquinol 8 + Dihydroxyacetone phosphate  (cytosol)
   Genes: HMPREF9550_RS05675 or ((HMPREF9550_RS04175 or WP_001209902.1) and HMPREF9550_RS04170)

139. glycerol 3 phosphate dehydrogenase FAD irreversible
   FAD + Glycerol 3-phosphate -> Dihydroxyacetone phosphate + FADH2  (cytosol)
   Genes: (HMPREF9550_RS04175 or WP_001209902.1) or HMPREF9550_RS05675 or HMPREF9550_RS04170 or WP_000448132.1

140. Phosphatidylserine syntase (n-C14:0), EC 2.7.8.8
   CDP-1,2-ditetradecanoylglycerol + L-serine -> CMP + H+ + phosphatidylserine (ditetradecanoyl, n-C14:0)  (cytosol)
   Genes: HMPREF9550_RS19640

141. Phosphatidylserine decarboxylase (n-C14:0), EC 4.1.1.65
   H+ + phosphatidylserine (ditetradecanoyl, n-C14:0) -> CO2 + phosphatidylethanolamine (ditetradecanoyl, n-C14:0)  (cytosol)
   Genes: HMPREF9550_RS13075

142. N-Acyl-L-amino-acid amidohydrolase
   N-Acyl-L-amino acid + H2O <-> R total + H+ + L-2-Amino acid  (cytosol)
   Genes: WP_001277801.1

143. 6-carboxyhexanoate-CoA ligase, EC 6.2.1.14
   ATP + CoA + Pimelate -> AMP + Pimeloyl-CoA + Diphosphate  (cytosol)

144. diacylglycerol kinase (n-C12:0), EC 2.7.1.107
   1,2-Diacyl-sn-glycerol (didodecanoyl, n-C12:0) + ATP -> ADP + H+ + 1,2-didodecanoyl-sn-glycerol 3-phosphate  (cytosol)
   Genes: HMPREF9550_RS10860 or WP_000002907.1

145. diacylglycerol kinase (n-C14:0), EC 2.7.1.107
   1,2-Diacyl-sn-glycerol (ditetradecanoyl, n-C14:0) + ATP -> ADP + H+ + 1,2-ditetradecanoyl-sn-glycerol 3-phosphate  (cytosol)
   Genes: HMPREF9550_RS10860 or WP_000002907.1

146. diacylglycerol kinase (n-C14:1), EC 2.7.1.107
   1,2-Diacyl-sn-glycerol (ditetradec-7-enoyl, n-C14:1) + ATP -> ADP + H+ + 1,2-ditetradec-7-enoyl-sn-glycerol 3-phosphate  (cytosol)
   Genes: WP_000002907.1 or HMPREF9550_RS10860

147. diacylglycerol kinase (n-C16:0), EC 2.7.1.107
   1,2-Diacyl-sn-glycerol (dihexadecanoyl, n-C16:0) + ATP -> ADP + H+ + 1,2-dihexadecanoyl-sn-glycerol 3-phosphate  (cytosol)
   Genes: WP_000002907.1 or HMPREF9550_RS10860

148. diacylglycerol kinase (n-C16:1), EC 2.7.1.107
   1,2-Diacyl-sn-glycerol (dihexadec-9-enoyl, n-C16:1) + ATP -> ADP + H+ + 1,2-dihexadec-9-enoyl-sn-glycerol 3-phosphate  (cytosol)
   Genes: WP_000002907.1 or HMPREF9550_RS10860

149. diacylglycerol kinase (n-C18:0), EC 2.7.1.107
   1,2-Diacyl-sn-glycerol (dioctadecanoyl, n-C18:0) + ATP -> ADP + H+ + 1,2-dioctadecanoyl-sn-glycerol 3-phosphate  (cytosol)
   Genes: WP_000002907.1 or HMPREF9550_RS10860

150. diacylglycerol kinase (n-C18:1), EC 2.7.1.107
   1,2-Diacyl-sn-glycerol (dioctadec-11-enoyl, n-C18:1) + ATP -> ADP + H+ + 1,2-dioctadec-11-enoyl-sn-glycerol 3-phosphate  (cytosol)
   Genes: HMPREF9550_RS10860 or WP_000002907.1

151. Ethanolamine-Phosphate Cytidylyltransferase, EC 2.7.7.14
   (2-Aminoethyl)phosphonate + CTP + H+ -> CMP-2-aminoethylphosphonate + Diphosphate  (cytosol)
   Genes: HMPREF9550_RS03540

152. Glycerophosphodiester Phosphodiesterase (Glycerophosphocholine), EC 3.1.4.2, 3.1.4.46
   sn-Glycero-3-phosphocholine + H2O -> Choline + Glycerol 3-phosphate + H+  (cytosol)
   Genes: (WP_000073599.1 or WP_000779102.1 or HMPREF9550_RS05785) or HMPREF9550_RS04160

153. Choline dehydrogenase (NADP)
   Choline + NADP+ <-> betaine aldehyde + H+ + NADPH  (cytosol)
   Genes: WP_024198738.1 or WP_001301151.1 or HMPREF9550_RS11785 or WP_000645220.1 or HMPREF9550_RS17990 or HMPREF9550_RS19920 or HMPREF9550_RS19520

154. Phosphatidylcholine:Sterol O-Acyltransferase, EC 2.3.1.43
   cholesterol + Phosphatidylcholine -> lysophosphatidylcholine + cholesterol ester  (cytosol)
   Genes: HMPREF9550_RS12390 or WP_000118797.1 or WP_000524986.1

155. Lysolecithin 2,3-acylmutase
   2-Acyl-Sn-Glycero-3-Phosphocholine <-> lysophosphatidylcholine  (cytosol)
   Genes: WP_000071134.1 or HMPREF9550_RS10530

156. anteisoheptadecanoyl-Diacylglycerol kinase, EC 2.7.1.107
   1,2-Dianteisoheptadecanoyl-sn-glycerol + ATP -> ADP + H+ + 1,2-dianteisoheptadecanoyl-sn-glycerol 3-phosphate (14-methyl-hexadecanoyl, anteiso-C17)  (cytosol)
   Genes: WP_000002907.1 or HMPREF9550_RS10860

157. anteisopentadecanoyl-Diacylglycerol kinase, EC 2.7.1.107
   1,2-Dianteisopentadecanoyl-sn-glycerol + ATP -> ADP + H+ + 1,2-dianteisopentadecanoyl-sn-glycerol 3-phosphate (12-methyl-tetradecanoyl, anteiso-C15)  (cytosol)
   Genes: HMPREF9550_RS10860 or WP_000002907.1

158. isoheptadecanoyl-Diacylglycerol kinase, EC 2.7.1.107
   1,2-Diisoheptadecanoyl-sn-glycerol + ATP -> ADP + H+ + 1,2-diisoheptadecanoyl-sn-glycerol 3-phosphate (15-methyl-hexadecanoyl, iso-C17)  (cytosol)
   Genes: WP_000002907.1 or HMPREF9550_RS10860

159. isohexadecanoyl-Diacylglycerol kinase, EC 2.7.1.107
   1,2-Diisohexadecanoyl-sn-glycerol + ATP -> ADP + H+ + 1,2-diisohexadecanoyl-sn-glycerol 3-phosphate (14-methyl-pentadecanoyl, iso-C16)  (cytosol)
   Genes: WP_000002907.1 or HMPREF9550_RS10860

160. isopentadecanoyl-Diacylglycerol kinase, EC 2.7.1.107
   1,2-Diisopentadecanoyl-sn-glycerol + ATP -> ADP + H+ + 1,2-diisopentadecanoyl-sn-glycerol 3-phosphate (13-methyl-tetradecanoyl, iso-C15)  (cytosol)
   Genes: WP_000002907.1 or HMPREF9550_RS10860

161. isotetradecanoyl-Diacylglycerol kinase, EC 2.7.1.107
   1,2-Diisotetradecanoyl-sn-glycerol + ATP -> ADP + H+ + 1,2-diisotetradecanoyl-sn-glycerol 3-phosphate (12-methyl-tridecanoyl, iso-C14)  (cytosol)
   Genes: HMPREF9550_RS10860 or WP_000002907.1

162. Lysophospholipase L1 (2-acylglycerophosphoethanolamine, n-C12:0), EC 3.1.1.5
   1-Acyl-sn-glycero-3-phosphoethanolamine (n-C12:0) + H2O -> laurate + sn-Glycero-3-phosphoethanolamine + H+  (cytosol)
   Genes: WP_000487654.1 or HMPREF9550_RS09950

163. Glycerophosphodiester phosphodiesterase (Glycerophosphoethanolamine), EC 3.1.4.46
   sn-Glycero-3-phosphoethanolamine + H2O -> Ethanolamine + Glycerol 3-phosphate + H+  (cytosol)
   Genes: (WP_000779102.1 or HMPREF9550_RS05785 or WP_000073599.1) or HMPREF9550_RS04160

164. Lysophospholipase L1 (2-acylglycerophosphoethanolamine, n-C14:0), EC 3.1.1.5
   1-Acyl-sn-glycero-3-phosphoethanolamine (n-C14:0) + H2O -> sn-Glycero-3-phosphoethanolamine + H+ + tetradecanoate (n-C14:0)  (cytosol)
   Genes: WP_000487654.1 or HMPREF9550_RS09950

165. Lysophospholipase L1 (2-acylglycerophosphoethanolamine, n-C14:1), EC 3.1.1.5
   1-Acyl-sn-glycero-3-phosphoethanolamine (n-C14:1) + H2O -> sn-Glycero-3-phosphoethanolamine + H+ + tetradecenoate (n-C14:1)  (cytosol)
   Genes: WP_000487654.1 or HMPREF9550_RS09950

166. Lysophospholipase L1 (2-acylglycerophosphoethanolamine, n-C16:0), EC 3.1.1.5
   1-Acyl-sn-glycero-3-phosphoethanolamine (n-C16:0) + H2O -> sn-Glycero-3-phosphoethanolamine + H+ + Hexadecanoate (n-C16:0)  (cytosol)
   Genes: HMPREF9550_RS09950 or WP_000487654.1

167. Lysophospholipase L1 (2-acylglycerophosphoethanolamine, n-C16:1), EC 3.1.1.5
   1-Acyl-sn-glycero-3-phosphoethanolamine (n-C16:1) + H2O -> sn-Glycero-3-phosphoethanolamine + H+ + Hexadecenoate (n-C16:1)  (cytosol)
   Genes: WP_000487654.1 or HMPREF9550_RS09950

168. Lysophospholipase L1 (2-acylglycerophosphoethanolamine, n-C18:0), EC 3.1.1.5
   1-Acyl-sn-glycero-3-phosphoethanolamine (n-C18:0) + H2O -> sn-Glycero-3-phosphoethanolamine + H+ + octadecanoate (n-C18:0)  (cytosol)
   Genes: WP_000487654.1 or HMPREF9550_RS09950

169. Lysophospholipase L1 (2-acylglycerophosphoethanolamine, n-C18:1), EC 3.1.1.5
   1-Acyl-sn-glycero-3-phosphoethanolamine (n-C18:1) + H2O -> sn-Glycero-3-phosphoethanolamine + H+ + octadecenoate (n-C18:1)  (cytosol)
   Genes: WP_000487654.1 or HMPREF9550_RS09950

170. Lysophospholipase L1 (2-acylglycerophosphoglycerol, n-C12:0), EC 3.1.1.5
   1-Acyl-sn-glycero-3-phosphoglycerol (n-C12:0) + H2O -> laurate + Glycerophosphoglycerol + H+  (cytosol)
   Genes: HMPREF9550_RS09950 or WP_000487654.1

171. Glycerophosphodiester phosphodiesterase (Glycerophosphoglycerol), EC 3.1.4.46
   Glycerophosphoglycerol + H2O -> Glycerol 3-phosphate + Glycerol + H+  (cytosol)
   Genes: (HMPREF9550_RS05785 or WP_000779102.1 or WP_000073599.1) or HMPREF9550_RS04160

172. Lysophospholipase L1 (2-acylglycerophosphoglycerol, n-C14:0), EC 3.1.1.5
   1-Acyl-sn-glycero-3-phosphoglycerol (n-C14:0) + H2O -> Glycerophosphoglycerol + H+ + tetradecanoate (n-C14:0)  (cytosol)
   Genes: HMPREF9550_RS09950 or WP_000487654.1

173. Lysophospholipase L1 (2-acylglycerophosphoglycerol, n-C14:1), EC 3.1.1.5
   1-Acyl-sn-glycero-3-phosphoglycerol (n-C14:1) + H2O -> Glycerophosphoglycerol + H+ + tetradecenoate (n-C14:1)  (cytosol)
   Genes: HMPREF9550_RS09950 or WP_000487654.1

174. Lysophospholipase L1 (2-acylglycerophosphoglycerol, n-C16:0), EC 3.1.1.5
   1-Acyl-sn-glycero-3-phosphoglycerol (n-C16:0) + H2O -> Glycerophosphoglycerol + H+ + Hexadecanoate (n-C16:0)  (cytosol)
   Genes: WP_000487654.1 or HMPREF9550_RS09950

175. Lysophospholipase L1 (2-acylglycerophosphoglycerol, n-C16:1), EC 3.1.1.5
   1-Acyl-sn-glycero-3-phosphoglycerol (n-C16:1) + H2O -> Glycerophosphoglycerol + H+ + Hexadecenoate (n-C16:1)  (cytosol)
   Genes: WP_000487654.1 or HMPREF9550_RS09950

176. Lysophospholipase L1 (2-acylglycerophosphoglycerol, n-C18:0), EC 3.1.1.5
   1-Acyl-sn-glycero-3-phosphoglycerol (n-C18:0) + H2O -> Glycerophosphoglycerol + H+ + octadecanoate (n-C18:0)  (cytosol)
   Genes: HMPREF9550_RS09950 or WP_000487654.1

177. Lysophospholipase L1 (2-acylglycerophosphoglycerol, n-C18:1), EC 3.1.1.5
   1-Acyl-sn-glycero-3-phosphoglycerol (n-C18:1) + H2O -> Glycerophosphoglycerol + H+ + octadecenoate (n-C18:1)  (cytosol)
   Genes: WP_000487654.1 or HMPREF9550_RS09950

178. Lysophospholipase L2 (2-acylglycerophosphotidate, n-C12:0), EC 3.1.1.5
   2-dodecanoyl-sn-glycerol 3-phosphate + H2O -> laurate + Glycerol 3-phosphate + 2 H+  (cytosol)
   Genes: HMPREF9550_RS09950 or WP_000487654.1

179. Lysophospholipase L2 (2-acylglycerophosphotidate, n-C14:0), EC 3.1.1.5
   2-tetradecanoyl-sn-glycerol 3-phosphate + H2O -> Glycerol 3-phosphate + 2 H+ + tetradecanoate (n-C14:0)  (cytosol)
   Genes: WP_000487654.1 or HMPREF9550_RS09950

180. Lysophospholipase L2 (2-acylglycerophosphotidate, n-C14:1), EC 3.1.1.5
   2-tetradec-7-enoyl-sn-glycerol 3-phosphate + H2O -> Glycerol 3-phosphate + 2 H+ + tetradecenoate (n-C14:1)  (cytosol)
   Genes: WP_000487654.1 or HMPREF9550_RS09950

181. Lysophospholipase L2 (2-acylglycerophosphotidate, n-C16:0), EC 3.1.1.5
   2-hexadecanoyl-sn-glycerol 3-phosphate + H2O -> Glycerol 3-phosphate + 2 H+ + Hexadecanoate (n-C16:0)  (cytosol)
   Genes: HMPREF9550_RS09950 or WP_000487654.1

182. Lysophospholipase L2 (2-acylglycerophosphotidate, n-C16:1), EC 3.1.1.5
   2-hexadec-9-enoyl-sn-glycerol 3-phosphate + H2O -> Glycerol 3-phosphate + 2 H+ + Hexadecenoate (n-C16:1)  (cytosol)
   Genes: HMPREF9550_RS09950 or WP_000487654.1

183. Lysophospholipase L2 (2-acylglycerophosphotidate, n-C18:0), EC 3.1.1.5
   2-octadecanoyl-sn-glycerol 3-phosphate + H2O -> Glycerol 3-phosphate + 2 H+ + octadecanoate (n-C18:0)  (cytosol)
   Genes: HMPREF9550_RS09950 or WP_000487654.1

184. Lysophospholipase L2 (2-acylglycerophosphotidate, n-C18:1), EC 3.1.1.5
   2-octadec-11-enoyl-sn-glycerol 3-phosphate + H2O -> Glycerol 3-phosphate + 2 H+ + octadecenoate (n-C18:1)  (cytosol)
   Genes: WP_000487654.1 or HMPREF9550_RS09950

185. Lysophospholipase L2 (2-acylglycerophosphoethanolamine, n-C12:0), EC 3.1.1.5
   2-Acyl-sn-glycero-3-phosphoethanolamine (n-C12:0) + H2O -> laurate + sn-Glycero-3-phosphoethanolamine + H+  (cytosol)
   Genes: WP_000487654.1 or HMPREF9550_RS09950

186. Lysophospholipase L2 (2-acylglycerophosphoethanolamine, n-C14:0), EC 3.1.1.5
   2-Acyl-sn-glycero-3-phosphoethanolamine (n-C14:0) + H2O -> sn-Glycero-3-phosphoethanolamine + H+ + tetradecanoate (n-C14:0)  (cytosol)
   Genes: HMPREF9550_RS09950 or WP_000487654.1

187. Lysophospholipase L2 (2-acylglycerophosphoethanolamine, n-C14:1), EC 3.1.1.5
   2-Acyl-sn-glycero-3-phosphoethanolamine (n-C14:1) + H2O -> sn-Glycero-3-phosphoethanolamine + H+ + tetradecenoate (n-C14:1)  (cytosol)
   Genes: HMPREF9550_RS09950 or WP_000487654.1

188. Lysophospholipase L2 (2-acylglycerophosphoethanolamine, n-C16:0), EC 3.1.1.5
   2-Acyl-sn-glycero-3-phosphoethanolamine (n-C16:0) + H2O -> sn-Glycero-3-phosphoethanolamine + H+ + Hexadecanoate (n-C16:0)  (cytosol)
   Genes: WP_000487654.1 or HMPREF9550_RS09950

189. Lysophospholipase L2 (2-acylglycerophosphoethanolamine, n-C16:1), EC 3.1.1.5
   2-Acyl-sn-glycero-3-phosphoethanolamine (n-C16:1) + H2O -> sn-Glycero-3-phosphoethanolamine + H+ + Hexadecenoate (n-C16:1)  (cytosol)
   Genes: HMPREF9550_RS09950 or WP_000487654.1

190. Lysophospholipase L2 (2-acylglycerophosphoethanolamine, n-C18:0), EC 3.1.1.5
   2-Acyl-sn-glycero-3-phosphoethanolamine (n-C18:0) + H2O -> sn-Glycero-3-phosphoethanolamine + H+ + octadecanoate (n-C18:0)  (cytosol)
   Genes: WP_000487654.1 or HMPREF9550_RS09950

191. Lysophospholipase L2 (2-acylglycerophosphoethanolamine, n-C18:1), EC 3.1.1.5
   2-Acyl-sn-glycero-3-phosphoethanolamine (n-C18:1) + H2O -> sn-Glycero-3-phosphoethanolamine + H+ + octadecenoate (n-C18:1)  (cytosol)
   Genes: WP_000487654.1 or HMPREF9550_RS09950

192. Lysophospholipase L2 (2-acylglycerophosphoglycerol, n-C12:0), EC 3.1.1.5
   2-Acyl-sn-glycero-3-phosphoglycerol (n-C12:0) + H2O -> laurate + Glycerophosphoglycerol + H+  (cytosol)
   Genes: WP_000487654.1 or HMPREF9550_RS09950

193. Lysophospholipase L2 (2-acylglycerophosphoglycerol, n-C14:0), EC 3.1.1.5
   2-Acyl-sn-glycero-3-phosphoglycerol (n-C14:0) + H2O -> Glycerophosphoglycerol + H+ + tetradecanoate (n-C14:0)  (cytosol)
   Genes: HMPREF9550_RS09950 or WP_000487654.1

194. Lysophospholipase L2 (2-acylglycerophosphoglycerol, n-C14:1), EC 3.1.1.5
   2-Acyl-sn-glycero-3-phosphoglycerol (n-C14:1) + H2O -> Glycerophosphoglycerol + H+ + tetradecenoate (n-C14:1)  (cytosol)
   Genes: WP_000487654.1 or HMPREF9550_RS09950

195. Lysophospholipase L2 (2-acylglycerophosphoglycerol, n-C16:0), EC 3.1.1.5
   2-Acyl-sn-glycero-3-phosphoglycerol (n-C16:0) + H2O -> Glycerophosphoglycerol + H+ + Hexadecanoate (n-C16:0)  (cytosol)
   Genes: WP_000487654.1 or HMPREF9550_RS09950

196. Lysophospholipase L2 (2-acylglycerophosphoglycerol, n-C16:1), EC 3.1.1.5
   2-Acyl-sn-glycero-3-phosphoglycerol (n-C16:1) + H2O -> Glycerophosphoglycerol + H+ + Hexadecenoate (n-C16:1)  (cytosol)
   Genes: HMPREF9550_RS09950 or WP_000487654.1

197. Lysophospholipase L2 (2-acylglycerophosphoglycerol, n-C18:0), EC 3.1.1.5
   2-Acyl-sn-glycero-3-phosphoglycerol (n-C18:0) + H2O -> Glycerophosphoglycerol + H+ + octadecanoate (n-C18:0)  (cytosol)
   Genes: WP_000487654.1 or HMPREF9550_RS09950

198. Lysophospholipase L2 (2-acylglycerophosphoglycerol, n-C18:1), EC 3.1.1.5
   2-Acyl-sn-glycero-3-phosphoglycerol (n-C18:1) + H2O -> Glycerophosphoglycerol + H+ + octadecenoate (n-C18:1)  (cytosol)
   Genes: WP_000487654.1 or HMPREF9550_RS09950

199. Serine-phosphoethanolamine ethanolaminephosphohydrolase
   H2O + Serine phosphoethanolamine <-> O-phosphonatoethanaminium(1-) + H+ + L-serine  (cytosol)
   Genes: HMPREF9550_RS02095

200. Phosphoethanolamine Cytidyltransferase, EC 2.7.7.14
   CTP + O-phosphonatoethanaminium(1-) + H+ -> CDP-ethanolamine(1-) + Diphosphate  (cytosol)
   Genes: HMPREF9550_RS03540

201. Alkyl Acylglycerol Phosphoethanolamine Transferase
   1-alkyl 2-acylglycerol + CDP-ethanolamine(1-) + H+ -> 1-alkyl 2-acylglycerol 3-phosphoethanolamine + CMP + H2O  (cytosol)
   Genes: WP_000964131.1 or HMPREF9550_RS02645

202. S-Adenosyl-L-Methionine:Ethanolamine-Phosphate N-Methyltransferase, EC 2.1.1.103
   S-Adenosyl-L-methionine + O-phosphonatoethanaminium(1-) <-> N-methylethanolaminium phosphate(1-) + S-Adenosyl-L-homocysteine + H+  (cytosol)
   Genes: WP_000139084.1

203. CTP:N-methylethanolamine-phosphate cytidylyltransferase
   N-methylethanolaminium phosphate(1-) + CTP + H+ <-> CDP-N-methylethanolamine + Diphosphate  (cytosol)
   Genes: WP_000246144.1 or HMPREF9550_RS07435